Glycolysis / Gluconeogenesis in Levilactobacillus brevis ATCC 14869 = DSM 20054
Subsystem of Lactobacillus brevis ATCC 14869 = DSM 20054 (Tjmoutinho/Lactobacillus), a genome-scale metabolic model of Levilactobacillus brevis ATCC 14869 = DSM 20054. It holds 22 reactions and 33 genes.
The model file names no subsystems; reactions are grouped by the subsystem or pathway that their identifiers have in BiGG, VMH, KEGG or MetaCyc, so a group may be only a fragment of its pathway.

1. ITP:oxaloacetate carboxy-lyase (adding ITP; phosphoenolpyruvate-forming), EC 4.1.1.32
   Oxaloacetate + ITP <-> CO2 + Phosphoenolpyruvate + IDP  (cytosol)
   Genes: 649758_._4_._peg_._590

2. ATP:pyruvate 2-O-phosphotransferase, EC 2.7.1.40
   ATP + Pyruvate <-> ADP + Phosphoenolpyruvate + H+  (cytosol)
   Genes: 649758_._4_._peg_._352

3. 2-phospho-D-glycerate hydro-lyase (phosphoenolpyruvate-forming), EC 4.2.1.11
   2-Phospho-D-glycerate <-> H2O + Phosphoenolpyruvate  (cytosol)
   Genes: 649758_._4_._peg_._1238 or 649758_._4_._peg_._2123

4. Salicin 6-phosphate glucohydrolase, EC 3.2.1.86
   H2O + Salicin-6P -> beta-D-Glucose 6-phosphate + Saligenin  (cytosol)
   Genes: 649758_._4_._peg_._2373 or 649758_._4_._peg_._2373

5. beta-D-Glucose 6-phosphate ketol-isomerase, EC 5.3.1.9
   beta-D-Glucose 6-phosphate <-> D-fructose-6-phosphate  (cytosol)
   Genes: 649758_._4_._peg_._2325

6. ATP:beta-D-glucose 6-phosphotransferase, EC 2.7.1.1, 2.7.1.2
   ATP + beta-D-Glucose <-> ADP + H+ + beta-D-Glucose 6-phosphate  (cytosol)
   Genes: 649758_._4_._peg_._620

7. alpha-D-Glucose 6-phosphate ketol-isomerase, EC 5.1.3.15, 5.3.1.9
   D-glucose-6-phosphate <-> beta-D-Glucose 6-phosphate  (cytosol)
   Genes: 649758_._4_._peg_._2325

8. D-Glyceraldehyde-3-phosphate:NAD+ oxidoreductase(phosphorylating), EC 1.2.1.12, 1.2.1.59
   NAD + Phosphate + Glyceraldehyde3-phosphate <-> NADH + H+ + 1,3-Bisphospho-D-glycerate  (cytosol)
   Genes: 649758_._4_._peg_._2120

9. ATP:3-phospho-D-glycerate 1-phosphotransferase, EC 2.7.2.3
   ATP + 3-Phosphoglycerate <-> ADP + 1,3-Bisphospho-D-glycerate  (cytosol)
   Genes: 649758_._4_._peg_._2121

10. GTP:oxaloacetate carboxy-lyase (adding GTP;phosphoenolpyruvate-forming), EC 4.1.1.32
   Oxaloacetate + GTP -> CO2 + GDP + Phosphoenolpyruvate  (cytosol)
   Genes: 649758_._4_._peg_._590

11. (S)-Lactate:NAD+ oxidoreductase, EC 1.1.1.27
   NAD + L-Lactate <-> NADH + Pyruvate + H+  (cytosol)
   Genes: (649758_._4_._peg_._216 or 649758_._4_._peg_._2435) or (649758_._4_._peg_._216 or 649758_._4_._peg_._2435)

12. pyruvate:thiamin diphosphate acetaldehydetransferase (decarboxylating), EC 1.2.4.1, 2.2.1.6, 4.1.1.1
   Pyruvate + TPP + H+ -> CO2 + 2-Hydroxyethyl-ThPP  (cytosol)
   Genes: 649758_._4_._peg_._2403 or (649758_._4_._peg_._212 and 649758_._4_._peg_._213)

13. 2-(alpha-Hydroxyethyl)thiamine diphosphate:lipoamide, EC 1.2.4.1
   Lipoamide + 2-Hydroxyethyl-ThPP <-> TPP + S-Acetyldihydrolipoamide  (cytosol)
   Genes: 649758_._4_._peg_._212 and 649758_._4_._peg_._213

14. acetyl-CoA:enzyme N6-(dihydrolipoyl)lysine S-acetyltransferase, EC 2.3.1.12
   Acetyl-CoA + Dihydrolipoamide <-> CoA + S-Acetyldihydrolipoamide  (cytosol)
   Genes: 649758_._4_._peg_._214

15. D-glyceraldehyde-3-phosphate aldose-ketose-isomerase, EC 5.3.1.1
   Glyceraldehyde3-phosphate <-> Glycerone-phosphate  (cytosol)
   Genes: 649758_._4_._peg_._2122

16. D-Glucose-1-phosphate:D-glucose-1-phosphate 6-phosphotransferase, EC 2.7.1.41
   2 H+ + 2 Glucose-1-phosphate <-> D-Glucose + alpha-D-glucose-1,6-biphosphate  (cytosol)
   Genes: 649758_._4_._peg_._1679 or 649758_._4_._peg_._1891 or 649758_._4_._peg_._2349

17. D-glucose 1-epimerase, EC 5.1.3.3
   D-Glucose <-> beta-D-Glucose  (cytosol)
   Genes: 649758_._4_._peg_._1035 or 649758_._4_._peg_._1927

18. Arbutin 6-phosphate glucohydrolase, EC 3.2.1.86
   H2O + Arbutin-6P -> Quinol + beta-D-Glucose 6-phosphate  (cytosol)
   Genes: 649758_._4_._peg_._2373 or 649758_._4_._peg_._2373

19. 2-Phospho-D-glycerate 2,3-phosphomutase, EC 5.4.2.1, 5.4.2.11, 5.4.2.12
   2-Phospho-D-glycerate <-> 3-Phosphoglycerate  (cytosol)
   Genes: 649758_._4_._peg_._1600 or 649758_._4_._peg_._2031

20. Ethanol:NAD+ oxidoreductase, EC 1.1.1.1, 1.1.1.71
   NAD + Ethanol <-> NADH + H+ + Acetaldehyde  (cytosol)
   Genes: (649758_._4_._peg_._1338 or 649758_._4_._peg_._1481 or 649758_._4_._peg_._1670 or 649758_._4_._peg_._1814 or 649758_._4_._peg_._483 or 649758_._4_._peg_._643) or (649758_._4_._peg_._1338 or 649758_._4_._peg_._1481 or 649758_._4_._peg_._1670 or 649758_._4_._peg_._1814 or 649758_._4_._peg_._483 or 649758_._4_._peg_._643)

21. Acetaldehyde:NAD+ oxidoreductase, EC 1.2.1.3, 1.2.1.5
   H2O + NAD + Acetaldehyde -> NADH + Acetate + 2 H+  (cytosol)
   Genes: 649758_._4_._peg_._1646

22. alpha-D-Glucose 1-phosphate 1,6-phosphomutase, EC 5.4.2.2, 5.4.2.5
   Glucose-1-phosphate <-> D-glucose-6-phosphate  (cytosol)
   Genes: 649758_._4_._peg_._1034 or (649758_._4_._peg_._1054 or 649758_._4_._peg_._99)